AGORA2 Escherichia coli 99 0839: Biotin metabolism
Organism: Escherichia coli 99 0839
19 reactions and 13 genes.

1. 8-amino-7-oxononanoate synthase, EC 2.3.1.47
   L-alanine + proton + Pimeloyl-CoA <=> 8-Amino-7-oxononanoate + Carbon dioxide + Coenzyme A  (cytosol)
   MetaNetX MNXR733

2. adenosylmethionine-8-amino-7-oxononanoate transaminase, EC 2.6.1.62
   8-Amino-7-oxononanoate + S-Adenosyl-L-methionine <=> S-Adenosyl-4-methylthio-2-oxobutanoate + 7,8-Diaminononanoate  (cytosol)
   Genes: 1005432.3.977.peg
   MetaNetX MNXR700

3. dethiobiotin synthase, EC 6.3.3.3
   ATP + Carbon dioxide + 7,8-Diaminononanoate => ADP + Dethiobiotin + 3 proton + hydrogenphosphate  (cytosol)
   Genes: 1005432.3.2093.peg or 1005432.3.981.peg
   MetaNetX MNXR1455

4. Biotin synthase, EC 2.8.1.6
   S-Adenosyl-L-methionine + Dethiobiotin + Sulfur => Biotin + 5-Deoxyadenosine + proton + L-methionine  (cytosol)
   Genes: 1005432.3.978.peg
   MetaNetX MNXR81823

5. Biotin-amide amidohydrolase
   Biotin amide + Water <=> Biotin + Ammonium  (cytosol)
   Genes: BC42_RS02310 or WP_001301638.1

6. Biotin sulfoxide reductase, EC 1.-.-.-
   d-biotin d-sulfoxide + proton + Nicotinamide adenine dinucleotide - reduced => Biotin + Water + Nicotinamide adenine dinucleotide  (cytosol)
   Genes: WP_000185340.1 or BC42_RS04375
   MetaNetX MNXR26767

7. Biotin sulfoxide reductase, EC 1.-.-.-
   d-biotin d-sulfoxide + proton + Nicotinamide adenine dinucleotide phosphate - reduced => Biotin + Water + Nicotinamide adenine dinucleotide phosphate  (cytosol)
   Genes: WP_000185340.1 or BC42_RS04375
   MetaNetX MNXR26768

8. biotin-carboxyl-carrier-protein:carbon-dioxide ligase (ADP-forming)
   Holocarboxylase (biotin covalent bound to Lys residue of apoC) + ATP + Bicarbonate => ADP + Carboxybiotin-carboxyl-carrier protein + proton + hydrogenphosphate  (cytosol)
   Genes: (BC42_RS05925 and BC42_RS05765 and BC42_RS05930 and unknown gene) or WP_000815575.1

9. Biotinidase (Biotin), EC 3.5.1.12
   Biocytin + Water => Biotin + L-lysine  (cytosol)
   Genes: BC42_RS02310 or WP_001301638.1
   MetaNetX MNXR96331

10. Malonyl-CoA methyltransferase BioC, EC 2.1.1.197
   S-Adenosyl-L-methionine + Malonyl-CoA => S-Adenosyl-L-homocysteine + Malonyl-CoA methyl ester  (cytosol)

11. Malonyl-CoA condensation catalyzed by FabH
   proton + Malonyl-[acyl-carrier protein] + Malonyl-CoA methyl ester => 3-ketoglutaryl-ACP methyl ester + Carbon dioxide + Coenzyme A  (cytosol)

12. 3-ketoacyl-ACP-reductase (FabG)
   3-ketoglutaryl-ACP methyl ester + proton + Nicotinamide adenine dinucleotide phosphate - reduced => 3-hydroxyglutaryl-ACP methyl ester + Nicotinamide adenine dinucleotide phosphate  (cytosol)

13. 3-hydroxyacyl-ACP-dehydratase (FabZ)
   3-hydroxyglutaryl-ACP methyl ester => Enoylglutaryl-ACP methyl ester + Water  (cytosol)

14. Enoyl-ACP-reductase (FabI)
   Enoylglutaryl-ACP methyl ester + proton + Nicotinamide adenine dinucleotide phosphate - reduced => Glutaryl-ACP methyl ester + Nicotinamide adenine dinucleotide phosphate  (cytosol)

15. Glutaryl-ACP condensation catalyzed by FabB or FabF
   Glutaryl-ACP methyl ester + proton + Malonyl-[acyl-carrier protein] => 3-ketopimeloyl-ACP methyl ester + acyl carrier protein + Carbon dioxide  (cytosol)

16. 3-ketoacyl-ACP-reductase (FabG)
   3-ketopimeloyl-ACP methyl ester + proton + Nicotinamide adenine dinucleotide phosphate - reduced => 3-hydroxypimeloyl-ACP methyl ester + Nicotinamide adenine dinucleotide phosphate  (cytosol)

17. 3-hydroxyacyl-ACP-dehydratase (FabZ)
   3-hydroxypimeloyl-ACP methyl ester => Enoylpimeloyl-ACP methyl ester + Water  (cytosol)

18. Enoyl-ACP-reductase (FabI)
   Enoylpimeloyl-ACP methyl ester + proton + Nicotinamide adenine dinucleotide phosphate - reduced => Nicotinamide adenine dinucleotide phosphate + Pimeloyl-ACP methyl ester  (cytosol)

19. Cleavage of ester from pimeloyl-ACP methyl ester (BioH), EC 3.1.1.85
   Water + Pimeloyl-ACP methyl ester => proton + methanol + Pimeloyl-ACP  (cytosol)
   Genes: 1005432.3.4105_4.peg